AGORA2 Escherichia coli ThroopD: Pyrimidine synthesis
Organism: Escherichia coli ThroopD
23 reactions and 17 genes.

1. Carbamoyl-Phosphate Synthase (Glutamine-Hydrolysing) (CBPS), EC 6.3.5.5
   2 ATP + L-glutamine + Water + Bicarbonate => 2 ADP + Carbamoyl phosphate + L-glutamate + 2 proton + hydrogenphosphate  (cytosol)
   Genes: 1116001.3.151_4.peg or 1116001.3.152_1.peg

2. aspartate carbamoyltransferase (ASPCT), EC 2.1.3.2
   L-aspartate + Carbamoyl phosphate => N-Carbamoyl-L-aspartate + proton + hydrogenphosphate  (cytosol)
   Genes: 1116001.3.5250_5.peg

3. Dihydroorotase (DHORTS), EC 3.5.2.3
   (S)-dihydroorotate + Water <=> N-Carbamoyl-L-aspartate + proton  (cytosol)
   Genes: 1116001.3.1310_6.peg

4. CTP Synthase (Glutamine) (CTPS2), EC 6.3.4.2
   ATP + L-glutamine + Water + UTP => ADP + CTP + L-glutamate + 2 proton + hydrogenphosphate  (cytosol)
   Genes: 1116001.3.3546_19.peg

5. dihydoorotic acid dehydrogenase (quinone8) (DHORD2), EC 1.3.5.2
   (S)-dihydroorotate + Ubiquinone-8 => Orotate + Ubiquinol-8  (cytosol)
   Genes: 1116001.3.1178_12.peg

6. Orotidine-5-phosphate pyrophosphate phosphoribosyltransferase (OROTPT), EC 2.4.2.10
   Orotate + 5-Phospho-alpha-D-ribose 1-diphosphate => Orotidine 5-phosphate + Diphosphate  (cytosol)
   Genes: 1116001.3.4528_13.peg

7. Orotidine-5-Phosphate Decarboxylase (OMPDC), EC 4.1.1.23
   proton + Orotidine 5-phosphate => Carbon dioxide + UMP  (cytosol)
   Genes: 1116001.3.1583_14.peg

8. dihydroorotic acid (menaquinone-8) (DHORD5), EC 1.3.5.2
   (S)-dihydroorotate + Menaquinone 8 => Menaquinol 8 + Orotate  (cytosol)
   Genes: 1116001.3.1178_12.peg

9. Uridine Kinase (ATP:Uridine) (URIK1), EC 2.7.1.213, 2.7.1.48
   ATP + Uridine => ADP + proton + UMP  (cytosol)
   Genes: ECTHROOPD_RS12610

10. cytidine kinase (dCTP:Cytidine) (URIK10), EC 2.7.1.48
   Cytidine + dCTP => CMP + dCDP + proton  (cytosol)
   Genes: ECTHROOPD_RS12610

11. cytidine kinase (dUTP:Cytidine) (URIK11), EC 2.7.1.48
   Cytidine + dUTP => CMP + dUDP + proton  (cytosol)
   Genes: ECTHROOPD_RS12610

12. cytidine kinase (dATP:Cytidine) (URIK12), EC 2.7.1.48
   Cytidine + dATP => CMP + dADP + proton  (cytosol)
   Genes: ECTHROOPD_RS12610

13. cytidine kinase (dGTP:Cytidine) (URIK13), EC 2.7.1.48
   Cytidine + dGTP => CMP + dGDP + proton  (cytosol)
   Genes: ECTHROOPD_RS12610

14. cytidine kinase (dTTP:Cytidine) (URIK14), EC 2.7.1.48
   Cytidine + dTTP => CMP + dTDP + proton  (cytosol)
   Genes: ECTHROOPD_RS12610

15. uridine kinase (GTP:Uridine) (URIK2), EC 2.7.1.48
   GTP + Uridine => GDP + proton + UMP  (cytosol)
   Genes: ECTHROOPD_RS12610

16. uridine kinase (ITP:Uridine) (URIK3), EC 2.7.1.48
   ITP(3-) + Uridine => proton + IDP(3-) + UMP  (cytosol)
   Genes: ECTHROOPD_RS12610

17. uridine kinase (UTP:Uridine) (URIK4), EC 2.7.1.48
   Uridine + UTP => proton + UDP + UMP  (cytosol)
   Genes: ECTHROOPD_RS12610

18. uridine kinase (dCTP:Uridine) (URIK5), EC 2.7.1.48
   dCTP + Uridine => dCDP + proton + UMP  (cytosol)
   Genes: ECTHROOPD_RS12610

19. uridine kinase (dUTP:Uridine) (URIK6), EC 2.7.1.48
   dUTP + Uridine => dUDP + proton + UMP  (cytosol)
   Genes: ECTHROOPD_RS12610

20. uridine kinase (dATP:Uridine) (URIK7), EC 2.7.1.48
   dATP + Uridine => dADP + proton + UMP  (cytosol)
   Genes: ECTHROOPD_RS12610

21. uridine kinase (dGTP:Uridine) (URIK8), EC 2.7.1.48
   dGTP + Uridine => dGDP + proton + UMP  (cytosol)
   Genes: ECTHROOPD_RS12610

22. uridine kinase (dTTP:Uridine) (URIK9), EC 2.7.1.48
   dTTP + Uridine => dTDP + proton + UMP  (cytosol)
   Genes: ECTHROOPD_RS12610

23. yUMP synthetase (YUMPS), EC 4.2.1.70
   alpha-D-Ribose 5-phosphate + uracil <=> Water + Pseudouridine 5-phosphate  (cytosol)
   Genes: (ECTHROOPD_RS14000 and ECTHROOPD_RS20305) or (ECTHROOPD_RS07760 and ECTHROOPD_RS16630 and ECTHROOPD_RS13215 and ECTHROOPD_RS00865 and ECTHROOPD_RS06865 and ECTHROOPD_RS06615)

Genes: 1116001.3.5250_5.peg, 1116001.3.151_4.peg, 1116001.3.152_1.peg, 1116001.3.3546_19.peg, 1116001.3.1178_12.peg, 1116001.3.1310_6.peg, 1116001.3.1583_14.peg, 1116001.3.4528_13.peg, ECTHROOPD_RS12610, ECTHROOPD_RS14000, ECTHROOPD_RS20305, ECTHROOPD_RS07760, ECTHROOPD_RS16630, ECTHROOPD_RS13215, ECTHROOPD_RS00865, ECTHROOPD_RS06865, ECTHROOPD_RS06615